Path2Models BMID000000142845: Peptidoglycan biosynthesis
Organism: Marinobacter adhaerens (strain HP15)
14 reactions and 10 genes.
The model assigns no subsystems; reactions are grouped by the KEGG pathway of their KEGG reaction, so a group may be only a fragment of its pathway. Arrows are two-way because the pipeline did not curate directions.

reaction | equation | compartment | EC | gene rule | PMID
MNXR5251_i: UDP-N-acetylmuramoyl-L-alanyl-D-glutamyl-meso-2,6-diaminoheptanedioate:D-alanyl-D-alanine ligase(ADP-forming) | H(+) + UDP-N-acetylmuramoyl-L-alanyl-D-glutamyl-6-carboxy-L-lysyl-D-alanyl-D-alanine + ADP + phosphate ⇌ UDP-N-acetylmuramoyl-L-alanyl-D-gamma-glutamyl-meso-2,6-diaminoheptanedioate(4-) + ATP + D-alanyl-D-alanine | intracellular | 6.3.2.10, 6.3.2.15 | HP15_560 | -
MNXR614_i: D-alanine:D-alanine ligase (ADP-forming) | H(+) + D-alanyl-D-alanine + ADP + phosphate ⇌ 2 D-alanine zwitterion + ATP | intracellular | 6.3.2.4 | HP15_566 | -
MNXR56012_i: UDP-N-acetylmuramoyl-L-alanyl-D-glutamyl-L-lysine:alanyl-D-alanine ligase (ADP-forming) | H(+) + ADP + UDP-N-acetyl-alpha-D-muramoyl-L-alanyl-gamma-D-glutamyl-L-lysyl-D-alanyl-D-alanine + phosphate ⇌ ATP + D-alanyl-D-alanine + UDP-N-acetylmuramoyl-L-alanyl-D-gamma-glutamyl-L-lysine(3-) | intracellular | 6.3.2.10 | HP15_560 | -
MNXR5186_i: UDP-N-acetylmuramoyl-L-alanyl-D-glutamate:(L)-meso-2,6-diaminoheptanedioate gamma-ligase (ADP-forming) | H(+) + UDP-N-acetylmuramoyl-L-alanyl-D-gamma-glutamyl-meso-2,6-diaminoheptanedioate(4-) + ADP + phosphate ⇌ ATP + meso-2,6-diaminopimelic acid dizwitterion + UDP-N-acetylmuramoyl-L-alanyl-D-glutamate(4-) | intracellular | 6.3.2.13 | HP15_559 | -
MNXR5205_i: UDP-N-acetylmuramoyl-L-alanine:D-glutamate ligase(ADP-forming) | H(+) + ADP + phosphate + UDP-N-acetylmuramoyl-L-alanyl-D-glutamate(4-) ⇌ UDP-N-acetylmuramoyl-L-alaninate(3-) + ATP + D-glutamate | intracellular | 6.3.2.9 | HP15_562 | -
MNXR55986_i: UDP-N-acetylmuramate:L-alanine ligase (ADP-forming) | H(+) + UDP-N-acetylmuramoyl-L-alaninate(3-) + ADP + phosphate ⇌ ATP + L-alanine zwitterion + UDP-N-acetyl-alpha-D-muramate | intracellular | 6.3.2.8 | HP15_565 | -
MNXR56251_i: UDP-N-acetylmuramate:NADP+ oxidoreductase | H(+) + NADH(2-) + UDP-N-acetyl-3-O-(1-carboxylatovinyl)-alpha-D-glucosamine ⇌ UDP-N-acetyl-alpha-D-muramate + NAD(+) | intracellular | 1.1.1.158 | HP15_2059 | -
MNXR55988_i: UDP-N-acetylmuramate:NADP+ oxidoreductase | H(+) + UDP-N-acetyl-3-O-(1-carboxylatovinyl)-alpha-D-glucosamine + NADPH ⇌ NADP(+) + UDP-N-acetyl-alpha-D-muramate | intracellular | 1.1.1.158 | HP15_2059 | -
MNXR56541_i: undecaprenyl-diphosphate phosphohydrolase | H2O + Undecaprenyl diphosphate ⇌ H(+) + ditrans,octacis-undecaprenyl phosphate + phosphate | intracellular | 3.6.1.27 | HP15_3402 | -
MNXR59903_i: UDPMurAc(oyl-L-Ala-D-gamma-Glu-L-Lys-D-Ala-D-Ala):undecaprenyl-phosphate phospho-N-acetylmuramoyl-pentapeptide-transferase | undecaprenyldiphosphonato-N-acetylmuramoyl-L-alanyl-D-gamma-glutamyl-L-lysyl-D-alanyl-D-alanine + UMP(2-) ⇌ UDP-N-acetyl-alpha-D-muramoyl-L-alanyl-gamma-D-glutamyl-L-lysyl-D-alanyl-D-alanine + ditrans,octacis-undecaprenyl phosphate | intracellular | 2.7.8.13 | HP15_561 | -
MNXR36199_i: UDP-N-acetylmuramoyl-L-alanyl-gamma-D-glutamyl-meso-2,6-diaminopimeloyl-D-alanyl-D-alanine:undecaprenyl-phosphate phospho-N-acetylmuramoyl-pentapeptide-transferase | UDP-N-acetylmuramoyl-L-alanyl-D-glutamyl-6-carboxy-L-lysyl-D-alanyl-D-alanine + ditrans,octacis-undecaprenyl phosphate ⇌ N-acetylmuramoyl-L-alanyl-D-glutamyl-meso-2,6-diaminopimelyl-D-alanyl-D-alanine-diphosphoundecaprenol + UMP(2-) | intracellular | 2.7.8.13 | HP15_561 | -
MNXR55985_i: UDP-N-acetyl-D-glucosamine:undecaprenyl-diphospho-N-acetylmuramoyl-L-alanyl-gamma-D-glutamyl-meso-2,6-diaminopimeloyl-D-alanyl-D-alanine 4-beta-N-acetylglucosaminlytransferase | H(+) + N-acetylmuramoyl-L-alanyl-D-glutamyl-meso-2,6-diaminopimelyl-D-alanyl-D-alanine-diphosphoundecaprenyl-N-acetylglucosamine + UDP ⇌ N-acetylmuramoyl-L-alanyl-D-glutamyl-meso-2,6-diaminopimelyl-D-alanyl-D-alanine-diphosphoundecaprenol + UDP-N-acetyl-alpha-D-glucosamine(2-) | intracellular | 2.4.1.227 | HP15_564 | -
MNXR55980_i: Phosphoenolpyruvate:UDP-N-acetyl-D-glucosamine 1-carboxyvinyl-transferase | UDP-N-acetyl-alpha-D-glucosamine(2-) + phosphoenolpyruvate ⇌ UDP-N-acetyl-3-O-(1-carboxylatovinyl)-alpha-D-glucosamine + phosphate | intracellular | 2.5.1.7 | HP15_2430 | -
MNXR55984_i: UDP-N-acetyl-D-glucosamine:N-acetyl-alpha-D-muramyl(oyl-L-Ala-gamma-D-Glu-L-Lys-D-Ala-D-Ala)-diphosphoundecaprenol 4-beta-N-acetylglucosaminlytransferase | H(+) + undecaprenyldiphosphonato-N-acetyl-(N-acetylglucosaminyl)muramoyl-L-alanyl-gamma-D-glutamyl-L-lysyl-D-alanyl-D-alanine + UDP ⇌ undecaprenyldiphosphonato-N-acetylmuramoyl-L-alanyl-D-gamma-glutamyl-L-lysyl-D-alanyl-D-alanine + UDP-N-acetyl-alpha-D-glucosamine(2-) | intracellular | 2.4.1.227 | HP15_564 | -